Biosynthesis of secondary metabolites - Coregonus clupeaformis (lake whitefish) (part 1 of 2)
KEGG pathway cclu01110
Organism: Coregonus clupeaformis (lake whitefish) (Eukaryotes > Animals > Fishes > other Teleostei)
Projected from a reference pathway through KEGG orthologs, so not all of it need apply to this organism.
Class: Pathway map

C5 isoprenoid biosynthesis, mevalonate pathway (module M00095, complete in this genome):
Step 1: Acetyl-CoA <=> Acetoacetyl-CoA. 2 Acetyl-CoA <=> CoA + Acetoacetyl-CoA (R00238, EC 2.3.1.16, 2.3.1.9). Catalysed by acetyl-CoA C-acetyltransferase: 121548754, 121552292, 121579797; acetyl-CoA acyltransferase 2: acaa2 (121573178), 121584970; acetyl-CoA acyltransferase: hadhb (121542757); acetyl-CoA acyltransferase 1: acaa1 (121549641).
Step 2: Acetoacetyl-CoA + Acetyl-CoA <=> (S)-3-Hydroxy-3-methylglutaryl-CoA. (S)-3-Hydroxy-3-methylglutaryl-CoA + CoA <=> Acetyl-CoA + H2O + Acetoacetyl-CoA (R01978, EC 2.3.3.10). Catalysed by hydroxymethylglutaryl-CoA synthase: hmgcs1 (121581968).
Step 3: (S)-3-Hydroxy-3-methylglutaryl-CoA <=> (R)-Mevalonate. (R)-Mevalonate + CoA + 2 NADP+ <=> (S)-3-Hydroxy-3-methylglutaryl-CoA + 2 NADPH + 2 H+ (R02082, EC 1.1.1.34). Catalysed by hydroxymethylglutaryl-CoA reductase (NADPH): hmgcra (121530724), 121582634.
Step 4: (R)-Mevalonate <=> (R)-5-Phosphomevalonate. ATP + (R)-Mevalonate <=> ADP + (R)-5-Phosphomevalonate (R02245, EC 2.7.1.36). Catalysed by mevalonate kinase: 121550746, mvk (121584528).
Step 5: (R)-5-Phosphomevalonate <=> (R)-5-Diphosphomevalonate. ATP + (R)-5-Phosphomevalonate <=> ADP + (R)-5-Diphosphomevalonate (R03245, EC 2.7.4.2). Catalysed by phosphomevalonate kinase: 121570060, 121572413.
Step 6: (R)-5-Diphosphomevalonate <=> Isopentenyl diphosphate. ATP + (R)-5-Diphosphomevalonate <=> ADP + Orthophosphate + Isopentenyl diphosphate + CO2 (R01121, EC 4.1.1.33). Catalysed by diphosphomevalonate decarboxylase: 121548253, 121558001.
Step 7: Isopentenyl diphosphate <=> Dimethylallyl diphosphate (R01123, EC 5.3.3.2). Catalysed by isopentenyl-diphosphate Delta-isomerase: idi1 (121549938).

Heme biosynthesis, animals and fungi, glycine => heme (module M00868, complete in this genome):
Step 1: Glycine <=> 5-Aminolevulinate. Succinyl-CoA + Glycine <=> 5-Aminolevulinate + CoA + CO2 (R00830, EC 2.3.1.37). Catalysed by 5-aminolevulinate synthase: alas2 (121538276), 121545416, 121556597, 121577879.
Step 2: 5-Aminolevulinate <=> Porphobilinogen. Reaction R00036. No gene is listed for this step.
Step 3: Porphobilinogen <=> Hydroxymethylbilane. Reaction R00084. No gene is listed for this step.
Step 4: Hydroxymethylbilane <=> Uroporphyrinogen III. Hydroxymethylbilane <=> Uroporphyrinogen III + H2O (R03165, EC 4.2.1.75). Catalysed by uroporphyrinogen-III synthase: 121578882.
Step 5: Uroporphyrinogen III <=> Coproporphyrinogen III. Uroporphyrinogen III <=> Coproporphyrinogen III + 4 CO2 (R03197, EC 4.1.1.37). Catalysed by uroporphyrinogen decarboxylase: 121581507.
Step 6: Coproporphyrinogen III <=> Protoporphyrinogen IX. Coproporphyrinogen III + Oxygen <=> Protoporphyrinogen IX + 2 CO2 + 2 H2O (R03220, EC 1.3.3.3). Catalysed by coproporphyrinogen III oxidase: cpox (121533751), 121576545.
Step 7: Protoporphyrinogen IX <=> Protoporphyrin. Reaction R03222. No gene is listed for this step.
Step 8: Protoporphyrin <=> Heme. Protoporphyrin + Fe2+ <=> Heme + 2 H+ (R00310, EC 4.98.1.1). Catalysed by protoporphyrin/coproporphyrin ferrochelatase: fech (121581921).

C10-C20 isoprenoid biosynthesis, non-plant eukaryotes (module M00367, complete in this genome):
Step 1: Dimethylallyl diphosphate + Isopentenyl diphosphate <=> Geranyl diphosphate. Dimethylallyl diphosphate + Isopentenyl diphosphate <=> Diphosphate + Geranyl diphosphate (R01658, EC 2.5.1.1). Catalysed by farnesyl diphosphate synthase: 121542355, 121542404; geranylgeranyl diphosphate synthase, type III: ggps1 (121580587).
Step 2: Geranyl diphosphate + Isopentenyl diphosphate <=> trans,trans-Farnesyl diphosphate. Geranyl diphosphate + Isopentenyl diphosphate <=> Diphosphate + trans,trans-Farnesyl diphosphate (R02003, EC 2.5.1.10). Catalysed by farnesyl diphosphate synthase: 121542355, 121542404; geranylgeranyl diphosphate synthase, type III: ggps1.
Step 3: trans,trans-Farnesyl diphosphate + Isopentenyl diphosphate <=> Geranylgeranyl diphosphate. trans,trans-Farnesyl diphosphate + Isopentenyl diphosphate <=> Diphosphate + Geranylgeranyl diphosphate (R02061, EC 2.5.1.29). Catalysed by geranylgeranyl diphosphate synthase, type III: ggps1.

Photorespiration (module M00532, partly present):
Step 1: D-Ribulose 1,5-bisphosphate <=> 2-Phosphoglycolate + 3-Phospho-D-glycerate. Reaction R03140. No gene is listed for this step.
Step 2: 2-Phosphoglycolate <=> Glycolate. 2-Phosphoglycolate + H2O <=> Glycolate + Orthophosphate (R01334, EC 3.1.3.18). Catalysed by phosphoglycolate phosphatase: pgp (121547502), 121584519.
Step 3: Glycolate + Oxygen <=> Glyoxylate + Hydrogen peroxide (R00475, EC 1.1.3.15). Catalysed by (S)-2-hydroxy-acid oxidase: 121536883, hao1 (121544816), 121571683.
Step 4: Hydrogen peroxide <=> Oxygen. 2 Hydrogen peroxide <=> Oxygen + 2 H2O (R00009, EC 1.11.1.6). Catalysed by catalase: cat (121532010), 121572389, 123483069.
Step 5: From the product of step 3: Glyoxylate + L-Glutamate <=> 2-Oxoglutarate + Glycine. Glycine + 2-Oxoglutarate <=> Glyoxylate + L-Glutamate (R00372, EC 2.6.1.44). Catalysed by alanine-glyoxylate transaminase / (R)-3-amino-2-methylpropionate-pyruvate transaminase: agxt2 (121573417); alanine-glyoxylate transaminase / serine-glyoxylate transaminase / serine-pyruvate transaminase: agxta (121533029), 121535011, 121577115, 121581451.
Alternative to step 5: Glyoxylate => Glycine. L-Alanine + Glyoxylate <=> Pyruvate + Glycine (R00369, EC 2.6.1.44). Catalysed by alanine-glyoxylate transaminase / (R)-3-amino-2-methylpropionate-pyruvate transaminase: agxt2; alanine-glyoxylate transaminase / serine-glyoxylate transaminase / serine-pyruvate transaminase: agxta, 121535011, 121577115, 121581451.
Step 6: Glycine <=> L-Serine. 5,10-Methylenetetrahydrofolate + Glycine + H2O <=> Tetrahydrofolate + L-Serine (R00945, EC 2.1.2.1). Catalysed by glycine hydroxymethyltransferase: shmt2 (121574782), 121581845, 123481301.
Step 7: L-Serine + Glyoxylate <=> Hydroxypyruvate + Glycine (R00588, EC 2.6.1.45). Catalysed by alanine-glyoxylate transaminase / serine-glyoxylate transaminase / serine-pyruvate transaminase: agxta, 121535011, 121577115, 121581451.
Step 8: Hydroxypyruvate <=> D-Glycerate. D-Glycerate + NAD+ <=> Hydroxypyruvate + NADH + H+ (R01388, EC 1.1.1.81). Catalysed by glyoxylate/hydroxypyruvate reductase: 121532575, 121543478, 121579318, 123491926. Alternatively: D-Glycerate + NADP+ <=> Hydroxypyruvate + NADPH + H+ (R01392, EC 1.1.1.79, 1.1.1.81). Catalysed by glyoxylate/hydroxypyruvate reductase: 121532575, 121543478, 121579318, 123491926.
Step 9: D-Glycerate <=> 3-Phospho-D-glycerate. Reaction R01514. No gene is listed for this step.
Step 10: From the product of step 7: Glycine <=> Ammonia. Glycine + Tetrahydrofolate + NAD+ <=> 5,10-Methylenetetrahydrofolate + Ammonia + CO2 + NADH + H+ (R01221, EC 1.4.1.27). Catalysed by glycine cleavage system P protein (glycine dehydrogenase): 121550699, gldc (121584671); dihydrolipoyl dehydrogenase: 121532031, 121540555; glycine cleavage system T protein (aminomethyltransferase): 121538148, amt (121545487); glycine cleavage system H protein: 121531355, 121548465, 121556350, gcsha (121576572).

Ornithine-ammonia cycle (module M00978, partly present):
Step 1: Ammonia <=> L-Glutamine. ATP + L-Glutamate + Ammonia <=> ADP + Orthophosphate + L-Glutamine (R00253, EC 6.3.1.2). Catalysed by glutamine synthetase: 121533910, 121535285, 121540506, 121580976, 121583311.
Step 2: L-Glutamine <=> Carbamoyl phosphate. 2 ATP + L-Glutamine + HCO3- + H2O <=> 2 ADP + Orthophosphate + L-Glutamate + Carbamoyl phosphate (R00575, EC 6.3.5.5). Catalysed by carbamoyl-phosphate synthase / aspartate carbamoyltransferase / dihydroorotase: cad (121548885), 121552604.
Step 3: Carbamoyl phosphate <=> L-Citrulline. Carbamoyl phosphate + L-Ornithine <=> Orthophosphate + L-Citrulline (R01398, EC 2.1.3.3). Catalysed by ornithine carbamoyltransferase: otc (121536498).
Step 4: L-Citrulline <=> N-(L-Arginino)succinate. ATP + L-Citrulline + L-Aspartate <=> AMP + Diphosphate + N-(L-Arginino)succinate (R01954, EC 6.3.4.5). Catalysed by argininosuccinate synthase: 121541670, 121582504.
Step 5: N-(L-Arginino)succinate <=> L-Arginine. N-(L-Arginino)succinate <=> Fumarate + L-Arginine (R01086, EC 4.3.2.1). Catalysed by argininosuccinate lyase: asl (121579753).
Step 6: L-Arginine <=> CO2 + Ammonia. Reaction R13308. No gene is listed for this step.

Glyoxylate cycle (module M00012, partly present):
Step 1: Acetyl-CoA + Oxaloacetate <=> Citrate. Citrate + CoA <=> Acetyl-CoA + H2O + Oxaloacetate (R00351, EC 2.3.3.1). Catalysed by citrate synthase: 121538028, 121545723, 121575129, 121577805.
Step 2: Citrate <=> cis-Aconitate. Citrate <=> cis-Aconitate + H2O (R01325, EC 4.2.1.3). Catalysed by aconitate hydratase: 121547465, 121550921, 121569028, aco1 (121571176), 121576723.
Step 3: cis-Aconitate <=> Isocitrate. Isocitrate <=> cis-Aconitate + H2O (R01900, EC 4.2.1.3). Catalysed by aconitate hydratase: 121547465, 121550921, 121569028, aco1, 121576723.
Step 4: Isocitrate <=> Glyoxylate. Reaction R00479. No gene is listed for this step.
Step 5: Acetyl-CoA + Glyoxylate => (S)-Malate. Reaction R00472 or R00473 then R10612. No gene is listed for this step.
Step 6: (S)-Malate <=> Oxaloacetate. (S)-Malate + NAD+ <=> Oxaloacetate + NADH + H+ (R00342, EC 1.1.1.37). Catalysed by malate dehydrogenase: 121533178, mdh1ab (121552100); malate dehydrogenase: 121550415, 121579383.

Further reactions:
4alpha-Methylfecosterol <=> 24-Methylenelophenol (R07484, EC 5.3.3.5). Catalysed by cholestenol Delta-isomerase: 121563300.
Delta7-Avenasterol <=> 5-Dehydroavenasterol. Delta7-Avenasterol + 2 Ferrocytochrome b5 + Oxygen + 2 H+ <=> 5-Dehydroavenasterol + 2 Ferricytochrome b5 + 2 H2O (R07486, EC 1.14.19.20). Catalysed by Delta7-sterol 5-desaturase: 121553736, sc5d (121573933).
Isofucosterol <=> beta-Sitosterol. Isofucosterol + NADPH + H+ <=> beta-Sitosterol + NADP+ (R07488, EC 1.3.1.-). Catalysed by Delta24-sterol reductase: dhcr24 (121540180).
Episterol <=> 5-Dehydroepisterol. Episterol + 2 Ferrocytochrome b5 + Oxygen + 2 H+ <=> 5-Dehydroepisterol + 2 Ferricytochrome b5 + 2 H2O (R07491, EC 1.14.19.20). Catalysed by Delta7-sterol 5-desaturase: 121553736, sc5d.
24-Methylenecholesterol <=> Campesterol. 24-Methylenecholesterol + NADPH + H+ <=> Campesterol + NADP+ (R07493, EC 1.3.1.-). Catalysed by Delta24-sterol reductase: dhcr24.
trans,trans-Farnesyl diphosphate <=> Presqualene diphosphate. 2 trans,trans-Farnesyl diphosphate <=> Diphosphate + Presqualene diphosphate (R00702, EC 2.5.1.21). Catalysed by farnesyl-diphosphate farnesyltransferase: fdft1 (121548820).
Presqualene diphosphate <=> Squalene. Presqualene diphosphate + NADPH + H+ <=> Diphosphate + Squalene + NADP+ (R02872, EC 2.5.1.21). Catalysed by farnesyl-diphosphate farnesyltransferase: fdft1.
Squalene <=> (S)-2,3-Epoxysqualene. Squalene + Oxygen + [Reduced NADPH---hemoprotein reductase] <=> (S)-2,3-Epoxysqualene + [Oxidized NADPH---hemoprotein reductase] + H2O (R02874, EC 1.14.14.17). Catalysed by squalene monooxygenase: sqlea (121586050).
(S)-2,3-Epoxysqualene <=> Lanosterol (R03199, EC 5.4.99.7). Catalysed by lanosterol synthase: lss (121551435).
4,4-Dimethyl-5alpha-cholesta-8,14,24-trien-3beta-ol <=> 14-Demethyllanosterol. 14-Demethyllanosterol + NADP+ <=> 4,4-Dimethyl-5alpha-cholesta-8,14,24-trien-3beta-ol + NADPH + H+ (R05639, EC 1.3.1.70). Catalysed by Delta14-sterol reductase (lamin-B receptor): 121548865, lbr (121552282).
4alpha-Methylzymosterol-4-carboxylate <=> 3-Keto-4-methylzymosterol. 4alpha-Methylzymosterol-4-carboxylate + NADP+ <=> 3-Keto-4-methylzymosterol + NADPH + H+ + CO2 (R07494, EC 1.1.1.170). Catalysed by sterol-4alpha-carboxylate 3-dehydrogenase (decarboxylating): 121531291.
3-Keto-4-methylzymosterol <=> 4alpha-Methylzymosterol. 3-Keto-4-methylzymosterol + NADPH + H+ <=> 4alpha-Methylzymosterol + NADP+ (R07495, EC 1.1.1.270). Catalysed by 17beta-estradiol 17-dehydrogenase / 3beta-hydroxysteroid 3-dehydrogenase: 121580679.
4alpha-Carboxy-5alpha-cholesta-8,24-dien-3beta-ol <=> Zymosterone. 4alpha-Carboxy-5alpha-cholesta-8,24-dien-3beta-ol + NADP+ <=> Zymosterone + NADPH + H+ + CO2 (R12404, EC 1.1.1.170). Catalysed by sterol-4alpha-carboxylate 3-dehydrogenase (decarboxylating): 121531291.
Zymosterone <=> Zymosterol. Zymosterone + NADPH + H+ <=> Zymosterol + NADP+ (R12405, EC 1.1.1.270). Catalysed by 17beta-estradiol 17-dehydrogenase / 3beta-hydroxysteroid 3-dehydrogenase: 121580679.
OPC8-CoA <=> trans-2-Enoyl-OPC8-CoA. OPC8-CoA + FAD <=> trans-2-Enoyl-OPC8-CoA + FADH2 (R07888, EC 1.3.3.6). Catalysed by acyl-CoA oxidase: 121533265, 121534021, acox3 (121571301).
3-Oxo-OPC8-CoA <=> OPC6-CoA. OPC6-CoA + Acetyl-CoA <=> CoA + 3-Oxo-OPC8-CoA (R07891, EC 2.3.1.16). Catalysed by acetyl-CoA acyltransferase 1: acaa1.
OPC6-CoA <=> trans-2-Enoyl-OPC6-CoA. OPC6-CoA + FAD <=> trans-2-Enoyl-OPC6-CoA + FADH2 (R07892, EC 1.3.3.6). Catalysed by acyl-CoA oxidase: 121533265, 121534021, acox3.
3-Oxo-OPC6-CoA <=> OPC4-CoA. OPC4-CoA + Acetyl-CoA <=> CoA + 3-Oxo-OPC6-CoA (R07895, EC 2.3.1.16). Catalysed by acetyl-CoA acyltransferase 1: acaa1.
OPC4-CoA <=> trans-2-Enoyl-OPC4-CoA. OPC4-CoA + FAD <=> trans-2-Enoyl-OPC4-CoA + FADH2 (R07896, EC 1.3.3.6). Catalysed by acyl-CoA oxidase: 121533265, 121534021, acox3.
3-Oxo-OPC4-CoA <=> (+)-7-Isojasmonic acid CoA. (+)-7-Isojasmonic acid CoA + Acetyl-CoA <=> CoA + 3-Oxo-OPC4-CoA (R07899, EC 2.3.1.16). Catalysed by acetyl-CoA acyltransferase 1: acaa1.
3-Methyl-2-oxobutanoic acid <=> L-Valine. L-Valine + 2-Oxoglutarate <=> 3-Methyl-2-oxobutanoic acid + L-Glutamate (R01214, EC 2.6.1.42). Catalysed by branched-chain amino acid aminotransferase: 121543633, 121551371, 121568925, 121575696.
(S)-3-Methyl-2-oxopentanoic acid <=> L-Isoleucine. L-Isoleucine + 2-Oxoglutarate <=> (S)-3-Methyl-2-oxopentanoic acid + L-Glutamate (R02199, EC 2.6.1.42). Catalysed by branched-chain amino acid aminotransferase: 121543633, 121551371, 121568925, 121575696.
L-Glutamate <=> L-Glutamyl-tRNA(Glu). tRNA(Glu) + L-Glutamate + ATP <=> L-Glutamyl-tRNA(Glu) + Diphosphate + AMP (R05578, EC 6.1.1.17). Catalysed by glutamyl-tRNA synthetase: ears2 (121575000); bifunctional glutamyl/prolyl-tRNA synthetase: 121539666, eprs1 (121545193).
alpha-D-Sedoheptulopyranose 7-phosphate <=> 2-epi-5-epi-Valiolone. alpha-D-Sedoheptulopyranose 7-phosphate <=> 2-epi-5-epi-Valiolone + Orthophosphate (R10937, EC 4.2.3.152). Catalysed by 2-epi-5-epi-valiolone synthase: 121575038.
Riboflavin <=> FMN. ATP + Riboflavin <=> ADP + FMN (R00549, EC 2.7.1.26). Catalysed by riboflavin kinase: 121551984, 121584549.
FMN <=> FAD. ATP + FMN <=> Diphosphate + FAD (R00161, EC 2.7.7.2). Catalysed by FAD synthetase: 121543200, 121543779.
4-Hydroxybenzoate + all-trans-Polyprenyl diphosphate <=> 4-Hydroxy-3-polyprenylbenzoate. all-trans-Polyprenyl diphosphate + 4-Hydroxybenzoate <=> 4-Hydroxy-3-polyprenylbenzoate + Diphosphate (R05000, EC 2.5.1.39). Catalysed by 4-hydroxybenzoate polyprenyltransferase: coq2 (121551931).
2-Methoxy-6-all-trans-polyprenyl-1,4-benzoquinol <=> 5-Methoxy-2-methyl-3-(all-trans-polyprenyl)benzene-1,4-diol. S-Adenosyl-L-methionine + 2-Methoxy-6-all-trans-polyprenyl-1,4-benzoquinol <=> S-Adenosyl-L-homocysteine + 5-Methoxy-2-methyl-3-(all-trans-polyprenyl)benzene-1,4-diol (R09737, EC 2.1.1.201). Catalysed by 2-methoxy-6-polyprenyl-1,4-benzoquinol methylase: coq5 (121584624).
5-Methoxy-2-methyl-3-(all-trans-polyprenyl)benzene-1,4-diol <=> 3-Demethylubiquinol. 5-Methoxy-2-methyl-3-(all-trans-polyprenyl)benzene-1,4-diol + Reduced acceptor + Oxygen <=> 3-Demethylubiquinol + Acceptor + H2O (R12067, EC 1.14.99.60). Catalysed by 3-demethoxyubiquinol 3-hydroxylase: coq7 (121533127).
D-Fructose 6-phosphate <=> D-Mannose 6-phosphate. D-Mannose 6-phosphate <=> D-Fructose 6-phosphate (R00772, EC 5.3.1.8). Catalysed by mannose-6-phosphate isomerase: 121532113, 121540805.
D-Mannose 6-phosphate <=> D-Mannose 1-phosphate (R01818, EC 5.4.2.8). Catalysed by phosphomannomutase: 121550925, 121563441, 121569025, 123486975.
D-Mannose 1-phosphate <=> GDP-mannose. GTP + D-Mannose 1-phosphate <=> Diphosphate + GDP-mannose (R00885, EC 2.7.7.13). Catalysed by mannose-1-phosphate guanylyltransferase: 121536672, 121551597, gmppb (121577902).
L-Galactose <=> L-Galactono-1,4-lactone. L-Galactose + NAD+ <=> L-Galactono-1,4-lactone + NADH + H+ (R07675, EC 1.1.1.122). Catalysed by D-threo-aldose 1-dehydrogenase: 121568937.
L-Methionine <=> S-Adenosyl-L-methionine. Orthophosphate + Diphosphate + S-Adenosyl-L-methionine <=> ATP + L-Methionine + H2O (R00177, EC 2.5.1.6). Catalysed by S-adenosylmethionine synthetase: 121530947, 121541770, 121542137, 121547250, 121553633, mat2al (121574146), 121574735, mat2b (121580144), 121582401, 121584879.
L-Tryptophan <=> Tryptamine. L-Tryptophan <=> Tryptamine + CO2 (R00685, EC 4.1.1.105, 4.1.1.28). Catalysed by aromatic-L-amino-acid/L-tryptophan decarboxylase: 121570070.
Amylose <=> Starch (R02110, EC 2.4.1.18). Catalysed by 1,4-alpha-glucan branching enzyme: gbe1b (121566855).
L-Aspartate <=> beta-Alanine. L-Aspartate <=> beta-Alanine + CO2 (R00489, EC 4.1.1.11, 4.1.1.15). Catalysed by glutamate decarboxylase: gad3 (121534828), 121535240, gad1b (121535529), gad1a (121536793), 121552360, gad2 (121569379), 121581181; sulfinoalanine decarboxylase / aspartate 1-decarboxylase: 121542582, 121553546, 121556720, 121569256.
dTDP-glucose <=> dTDP-4-oxo-6-deoxy-D-glucose. dTDP-glucose <=> dTDP-4-oxo-6-deoxy-D-glucose + H2O (R06513, EC 4.2.1.46). Catalysed by dTDP-glucose 4,6-dehydratase: 121558693.
Phenylpyruvate <=> L-Phenylalanine. L-Phenylalanine + 2-Oxoglutarate <=> Phenylpyruvate + L-Glutamate (R00694, EC 2.6.1.1, 2.6.1.5). Catalysed by tyrosine aminotransferase: 121531815, 121576697; aspartate aminotransferase, cytoplasmic: 121533211, 121547086, 121574926, got1l1 (121587347); aspartate aminotransferase, mitochondrial: 121531881, got2b (121558012), 121576635.
24-Methylenecholesterol <=> 24-epi-Campesterol. 24-Methylenecholesterol + NADPH + H+ <=> 24-epi-Campesterol + NADP+ (R11096, EC 1.3.1.-). Catalysed by Delta24-sterol reductase: dhcr24.
trans,trans-Farnesyl diphosphate <=> ditrans,polycis-Polyprenyl diphosphate. trans,trans-Farnesyl diphosphate + n Isopentenyl diphosphate <=> ditrans,polycis-Polyprenyl diphosphate + n Diphosphate (R05556, EC 2.5.1.87). Catalysed by ditrans,polycis-polyprenyl diphosphate synthase: dhdds (121585988); dehydrodolichyl diphosphate syntase complex subunit NUS1: nus1 (121548947), 121552501.
trans,trans-Farnesyl diphosphate <=> all-trans-Decaprenyl diphosphate. trans,trans-Farnesyl diphosphate + 7 Isopentenyl diphosphate <=> all-trans-Decaprenyl diphosphate + 7 Diphosphate (R09249, EC 2.5.1.91). Catalysed by decaprenyl-diphosphate synthase subunit 1: 121549737, 121569405; decaprenyl-diphosphate synthase subunit 2: 121539438, 121544785.
trans,trans-Farnesyl diphosphate <=> S-Farnesyl protein. trans,trans-Farnesyl diphosphate + Protein-cysteine <=> S-Farnesyl protein + Diphosphate (R09844, EC 2.5.1.58). Catalysed by protein farnesyltransferase subunit beta: 121548531, 121552504; protein farnesyltransferase/geranylgeranyltransferase type-1 subunit alpha: 121535261, 121546033.
S-Farnesyl protein <=> Protein C-terminal S-farnesyl-L-cysteine. S-Farnesyl protein + H2O <=> Protein C-terminal S-farnesyl-L-cysteine + Peptide (R09845, EC 3.4.24.84). Catalysed by STE24 endopeptidase: 121538972, 121545118; intramembrane prenyl-peptidase: 121554327, 121572695.
Protein C-terminal S-farnesyl-L-cysteine <=> Protein C-terminal S-farnesyl-L-cysteine methyl ester. S-Adenosyl-L-methionine + Protein C-terminal S-farnesyl-L-cysteine <=> S-Adenosyl-L-homocysteine + Protein C-terminal S-farnesyl-L-cysteine methyl ester (R04496, EC 2.1.1.100). Catalysed by protein-S-isoprenylcysteine O-methyltransferase: 121538185, 121546556.
Farnesylcysteine <=> 2-trans,6-trans-Farnesal. Farnesylcysteine + Oxygen + H2O <=> 2-trans,6-trans-Farnesal + L-Cysteine + Hydrogen peroxide (R09562, EC 1.8.3.5, 1.8.3.6). Catalysed by prenylcysteine oxidase / farnesylcysteine lyase: 121582405.
Zymosterol <=> 5alpha-Cholest-8-en-3beta-ol. Zymosterol + NADPH + H+ <=> 5alpha-Cholest-8-en-3beta-ol + NADP+ (R07498, EC 1.3.1.72). Catalysed by Delta24-sterol reductase: dhcr24.
Acyl-carrier protein + Malonyl-CoA <=> Malonyl-[acyl-carrier protein]. Malonyl-CoA + Acyl-carrier protein <=> CoA + Malonyl-[acyl-carrier protein] (R01626, EC 2.3.1.39). Catalysed by [acyl-carrier-protein] S-malonyltransferase: 121543442, 121549332.
Acetyl-CoA + Oxaloacetate <=> Citrate. ATP + Citrate + CoA <=> ADP + Orthophosphate + Acetyl-CoA + Oxaloacetate (R00352, EC 2.3.3.8). Catalysed by ATP citrate (pro-S)-lyase: 121547175, 121569591, 123482610, 123482612.
Acetyl-CoA <=> Malonyl-CoA. ATP + Acetyl-CoA + HCO3- <=> ADP + Orthophosphate + Malonyl-CoA (R00742, EC 6.4.1.2). Catalysed by acetyl-CoA carboxylase / biotin carboxylase 2: 121550183, 121584521; acetyl-CoA carboxylase / biotin carboxylase 1: acaca (121573763), 121579901.
Acetaldehyde <=> Acetate. Acetaldehyde + NAD+ + H2O <=> Acetate + NADH + H+ (R00710, EC 1.2.1.3). Catalysed by aldehyde dehydrogenase (NAD+): 121543045, aldh16a1 (121550365), 121555682, 121567675, 121570258, aldh3a2b (121579752), 121585995, 121586707, 123481170, 123492857; aldehyde dehydrogenase family 9 member A1: 121533848, aldh9a1b (121535589); aldehyde dehydrogenase family 7 member A1: aldh7a1 (121581995).
Acetate <=> Acetyl-CoA. ATP + Acetate + CoA <=> AMP + Diphosphate + Acetyl-CoA (R00235, EC 6.2.1.1). Catalysed by acetyl-CoA synthetase: 121538173, 121545501, 121548577, acss1 (121553367), 121580557.
Propanoyl-CoA + Acetyl-CoA <=> 2-Methylacetoacetyl-CoA. Propanoyl-CoA + Acetyl-CoA <=> CoA + 2-Methylacetoacetyl-CoA (R00927, EC 2.3.1.16). Catalysed by acetyl-CoA acyltransferase 2: acaa2, 121584970; acetyl-CoA acyltransferase: hadhb; acetyl-CoA acyltransferase 1: acaa1.
cis-beta-D-Glucosyl-2-hydroxycinnamate <=> cis-2-Hydroxycinnamate. cis-beta-D-Glucosyl-2-hydroxycinnamate + H2O <=> cis-2-Hydroxycinnamate + D-Glucose (R04998, EC 3.2.1.21). Catalysed by beta-glucosidase: 121554636.
Acetaldehyde <=> Acetate. Acetaldehyde + NADP+ + H2O <=> Acetate + NADPH + H+ (R00711, EC 1.2.1.5). Catalysed by aldehyde dehydrogenase (NAD(P)+): 121550413, aldh3b4 (121584526), 123482507, 123482527.
Very-long-chain acyl-CoA + Malonyl-CoA <=> Very-long-chain 3-oxoacyl-CoA. Very-long-chain acyl-CoA + Malonyl-CoA <=> Very-long-chain 3-oxoacyl-CoA + CO2 + CoA (R10825, EC 2.3.1.199). Catalysed by elongation of very long chain fatty acids protein 6: 121534531, elovl6 (121541539), 121542418, 121547252, 121553420, 121582837; elongation of very long chain fatty acids protein 2: 121549678, 121568674; elongation of very long chain fatty acids protein 5: elovl5 (121547142), 121575133; elongation of very long chain fatty acids protein 1: 121533732, 121534639, 121576431, 121581518; elongation of very long chain fatty acids protein 4: 121533741, elovl8a (121535230), 121542575, 121548833, 121552473, 121576556, 121585947; elongation of very long chain fatty acids protein 7: 121581856, elovl7b (121583181), 121584219.
Malonyl-CoA <=> Dodecanoyl-[acyl-carrier protein]. Malonyl-CoA + Acetyl-CoA <=> Dodecanoyl-[acyl-carrier protein] (R11671). Catalysed by [acyl-carrier-protein] S-malonyltransferase: 121543442, 121549332.
4-Hydroxybenzoate + all-trans-Nonaprenyl diphosphate <=> 3-Nonaprenyl-4-hydroxybenzoate. all-trans-Nonaprenyl diphosphate + 4-Hydroxybenzoate <=> Diphosphate + 3-Nonaprenyl-4-hydroxybenzoate (R07273, EC 2.5.1.39). Catalysed by 4-hydroxybenzoate polyprenyltransferase: coq2.
L-Aspartate <=> Oxaloacetate. L-Aspartate + 2-Oxoglutarate <=> Oxaloacetate + L-Glutamate (R00355, EC 2.6.1.1). Catalysed by aspartate aminotransferase, cytoplasmic: 121533211, 121547086, 121574926, got1l1; aspartate aminotransferase, mitochondrial: 121531881, got2b, 121576635.
Pyruvate <=> Phosphoenolpyruvate. ATP + Pyruvate <=> ADP + Phosphoenolpyruvate (R00200, EC 2.7.1.40). Catalysed by pyruvate kinase: 121531575, 121540787, 121543146, pkma (121582263), 123481447.
Pyruvate <=> Acetyl-CoA. Pyruvate + CoA + NAD+ <=> Acetyl-CoA + CO2 + NADH + H+ (R00209, EC 1.2.1.104). Catalysed by pyruvate dehydrogenase E1 component subunit alpha: 121541925, 121549805, 121569291, 121579559; pyruvate dehydrogenase E1 component subunit beta: 121575381, 121577867; dihydrolipoyl dehydrogenase: 121532031, 121540555; pyruvate dehydrogenase E2 component (dihydrolipoyllysine-residue acetyltransferase): 121557939, dlat (121579092).
Oxaloacetate <=> Phosphoenolpyruvate. GTP + Oxaloacetate <=> GDP + Phosphoenolpyruvate + CO2 (R00431, EC 4.1.1.32). Catalysed by phosphoenolpyruvate carboxykinase (GTP): 121549706, 121569155, pck1 (121575598).
Oxaloacetate <=> Phosphoenolpyruvate. ITP + Oxaloacetate <=> IDP + Phosphoenolpyruvate + CO2 (R00726, EC 4.1.1.32). Catalysed by phosphoenolpyruvate carboxykinase (GTP): 121549706, 121569155, pck1.
Sinapyl alcohol <=> Syringyl lignin (R03919, EC 1.11.1.7). Catalysed by peroxiredoxin 6: 121535573, prdx6 (121540198).
3,4-Dihydroxy-L-phenylalanine <=> Dopamine. 3,4-Dihydroxy-L-phenylalanine <=> Dopamine + CO2 (R02080, EC 4.1.1.28). Catalysed by aromatic-L-amino-acid/L-tryptophan decarboxylase: 121570070.
Dopamine <=> 3,4-Dihydroxyphenylacetaldehyde. Dopamine + H2O + Oxygen <=> 3,4-Dihydroxyphenylacetaldehyde + Ammonia + Hydrogen peroxide (R04300, EC 1.4.3.21, 1.4.3.4). Catalysed by monoamine oxidase: 121536585, maoa (121554721), si:ch211-127i16.2 (121582443); primary-amine oxidase: 121550305, 121570423.
L-Tyrosine <=> 3-(4-Hydroxyphenyl)pyruvate. L-Tyrosine + H2O + Oxygen <=> 3-(4-Hydroxyphenyl)pyruvate + Ammonia + Hydrogen peroxide (R00729, EC 1.4.3.2). Catalysed by L-amino-acid oxidase: 121532047, 121565117, 121567622.
L-Tyrosine <=> 3-(4-Hydroxyphenyl)pyruvate. L-Tyrosine + 2-Oxoglutarate <=> 3-(4-Hydroxyphenyl)pyruvate + L-Glutamate (R00734, EC 2.6.1.1, 2.6.1.5). Catalysed by tyrosine aminotransferase: 121531815, 121576697; aspartate aminotransferase, cytoplasmic: 121533211, 121547086, 121574926, got1l1; aspartate aminotransferase, mitochondrial: 121531881, got2b, 121576635.
L-Tyrosine <=> Tyramine. L-Tyrosine <=> Tyramine + CO2 (R00736, EC 4.1.1.28). Catalysed by aromatic-L-amino-acid/L-tryptophan decarboxylase: 121570070.
Coniferyl alcohol <=> Guaiacyl lignin (R02596, EC 1.11.1.7). Catalysed by peroxiredoxin 6: 121535573, prdx6.
4-Coumaryl alcohol <=> p-Hydroxyphenyl lignin (R04007, EC 1.11.1.7). Catalysed by peroxiredoxin 6: 121535573, prdx6.
Dimethylallyl diphosphate <=> tRNA containing 6-isopentenyladenosine. Dimethylallyl diphosphate + tRNA adenine <=> Diphosphate + tRNA containing 6-isopentenyladenosine (R01122, EC 2.5.1.75). Catalysed by tRNA dimethylallyltransferase: trit1 (121586860).
Menaquinol <=> 2,3-Epoxymenaquinone. 2,3-Epoxymenaquinone + Gla protein + H2O <=> Menaquinol + Gla protein precursor + CO2 + Oxygen (R09991, EC 4.1.1.90). Catalysed by vitamin K-dependent gamma-carboxylase: ggcx (121541763).
Menaquinone <=> 2,3-Epoxymenaquinone. 2,3-Epoxymenaquinone + Dithiothreitol <=> Menaquinone + Oxidized dithiothreitol + H2O (R09992, EC 1.17.4.4). Catalysed by vitamin-K-epoxide reductase (warfarin-sensitive): vkorc1 (121553508), 121574101, vkorc1l1 (121579132), 123482454.
Phylloquinone <=> Vitamin K1 epoxide. Phylloquinone + Oxidized dithiothreitol + H2O <=> Vitamin K1 epoxide + Dithiothreitol (R03511, EC 1.17.4.4). Catalysed by vitamin-K-epoxide reductase (warfarin-sensitive): vkorc1, 121574101, vkorc1l1, 123482454.
Phylloquinol <=> Vitamin K1 epoxide. Gla protein + Vitamin K1 epoxide + H2O <=> Gla protein precursor + Phylloquinol + CO2 + Oxygen (R05144, EC 4.1.1.90). Catalysed by vitamin K-dependent gamma-carboxylase: ggcx.
L-Histidine <=> Histamine. L-Histidine <=> Histamine + CO2 (R01167, EC 4.1.1.22). Catalysed by histidine decarboxylase: hdc (121546656).
2-Oxoglutarate <=> Succinyl-CoA. 2-Oxoglutarate + CoA + NAD+ <=> Succinyl-CoA + CO2 + NADH + H+ (R08549, EC 1.2.1.105). Catalysed by 2-oxoglutarate dehydrogenase E1 component: 121541448, ogdhb (121582122), ogdha (121584602), 121587473; dihydrolipoyl dehydrogenase: 121532031, 121540555; 2-oxoglutarate dehydrogenase E2 component (dihydrolipoamide succinyltransferase): dlst (121539278), 121544914, 121548575, 121552910.
L-Glutamate <=> N-Acetyl-L-glutamate. Acetyl-CoA + L-Glutamate <=> CoA + N-Acetyl-L-glutamate (R00259, EC 2.3.1.1). Catalysed by N-acetylglutamate synthase: 121550493, 121569685.
Uroporphyrinogen I <=> Coproporphyrinogen I. Uroporphyrinogen I <=> Coproporphyrinogen I + 4 CO2 (R04972, EC 4.1.1.37). Catalysed by uroporphyrinogen decarboxylase: 121581507.
Heme O <=> Heme A. Heme O + H2O + 2 Acceptor <=> Heme A + 2 Reduced acceptor (R07412, EC 1.17.99.9). Catalysed by heme a synthase: cox15 (121568718).
3-Phospho-D-glycerate <=> 3-Phospho-D-glyceroyl phosphate. ATP + 3-Phospho-D-glycerate <=> ADP + 3-Phospho-D-glyceroyl phosphate (R01512, EC 2.7.2.3). Catalysed by phosphoglycerate kinase: 121550442, 121579397.
3-Phospho-D-glycerate <=> 3-Phosphonooxypyruvate. 3-Phospho-D-glycerate + NAD+ <=> 3-Phosphonooxypyruvate + NADH + H+ (R01513, EC 1.1.1.95). Catalysed by D-3-phosphoglycerate dehydrogenase / 2-oxoglutarate reductase: 121536798, 121556062.
L-Serine <=> Pyruvate. L-Serine <=> Pyruvate + Ammonia (R00220, EC 4.3.1.17, 4.3.1.19). Catalysed by threonine dehydratase: 121553221, 121569295; L-serine/L-threonine ammonia-lyase: 121530911, 121538865, 121584175.
L-Serine <=> O-Phospho-L-serine. O-Phospho-L-serine + H2O <=> L-Serine + Orthophosphate (R00582, EC 3.1.3.3). Catalysed by phosphoserine phosphatase: 121566171, 121567917.
O-Phospho-L-serine <=> 3-Phosphonooxypyruvate. O-Phospho-L-serine + 2-Oxoglutarate <=> 3-Phosphonooxypyruvate + L-Glutamate (R04173, EC 2.6.1.52). Catalysed by phosphoserine aminotransferase: psat1 (121530745).
L-Serine <=> L-Cysteine. L-Serine + Hydrogen sulfide <=> L-Cysteine + H2O (R00891, EC 4.2.1.22). Catalysed by cystathionine beta-synthase: 121536508, 121571610, cbsa (121572304).
L-Serine <=> L-Cystathionine. L-Serine + L-Homocysteine <=> L-Cystathionine + H2O (R01290, EC 4.2.1.22). Catalysed by cystathionine beta-synthase: 121536508, 121571610, cbsa.
L-Cystathionine <=> L-Cysteine. L-Cystathionine + H2O <=> L-Cysteine + Ammonia + 2-Oxobutanoate (R01001, EC 4.4.1.1). Catalysed by cystathionine gamma-lyase: 121533631, 121576833.
L-Cystathionine <=> L-Homocysteine. L-Cystathionine + H2O <=> L-Homocysteine + Ammonia + Pyruvate (R01286, EC 4.4.1.13). Catalysed by kynurenine---oxoglutarate transaminase / cysteine-S-conjugate beta-lyase / glutamine---phenylpyruvate transaminase: 121534148, kyat1 (121582103).
L-Homocysteine <=> L-Methionine. 5-Methyltetrahydrofolate + L-Homocysteine <=> Tetrahydrofolate + L-Methionine (R00946, EC 2.1.1.13). Catalysed by 5-methyltetrahydrofolate--homocysteine methyltransferase: 121578450.
2-Oxo-5-methylthiopentanoic acid <=> Homomethionine. 2-Oxo-5-methylthiopentanoic acid + L-Amino acid <=> Homomethionine + 2-Oxo acid (R08622, EC 2.6.1.-). Catalysed by branched-chain amino acid aminotransferase: 121543633, 121551371, 121568925, 121575696.
L-Homocysteine <=> L-Methionine. Betaine + L-Homocysteine <=> N,N-Dimethylglycine + L-Methionine (R02821, EC 2.1.1.5). Catalysed by betaine-homocysteine S-methyltransferase: 121541555, 121582649.
L-Homocysteine <=> L-Methionine. S-Methyl-L-methionine + L-Homocysteine <=> 2 L-Methionine (R11063, EC 2.1.1.10). Catalysed by homocysteine S-methyltransferase: zgc:172121 (121576420).
D-Glycerate <=> 2-Phospho-D-glycerate. D-Glycerate + ATP <=> 2-Phospho-D-glycerate + ADP (R08572, EC 2.7.1.165). Catalysed by glycerate 2-kinase: glyctk (121574850).
2-Phospho-D-glycerate <=> Phosphoenolpyruvate. 2-Phospho-D-glycerate <=> Phosphoenolpyruvate + H2O (R00658, EC 4.2.1.11). Catalysed by enolase 1/2/3: eno1a (121537740), 121542977, 121546155, 121554274, 121561471, 121571552, eno1b (121575075), 121578187, 121585498, 121586430; enolase 4: eno4 (121570109).
2-Phospho-D-glycerate <=> 3-Phospho-D-glycerate (R01518, EC 5.4.2.11). Catalysed by 2,3-bisphosphoglycerate-dependent phosphoglycerate mutase: 121541628, 121547083, pgam1b (121560303), 121574861, 121582564; bisphosphoglycerate/phosphoglycerate mutase: 121531280, 121577059.
Ammonia <=> L-Glutamine. L-Glutamine + H2O <=> L-Glutamate + Ammonia (R00256, EC 3.5.1.2, 6.3.5.5). Catalysed by glutaminase: glsl (121532224), 121536666, 121538107, 121545448, 121562500, 121574736, 121575646, 121577951; carbamoyl-phosphate synthase / aspartate carbamoyltransferase / dihydroorotase: cad, 121552604.
ATP + Glycerol <=> ADP + sn-Glycerol 3-phosphate (R00847, EC 2.7.1.30). Catalysed by glycerol kinase: 121536052, 121536438, 123481640.
ATP + Glycerone <=> ADP + Glycerone phosphate (R01011, EC 2.7.1.29). Catalysed by triose/dihydroxyacetone kinase / FAD-AMP lyase (cyclizing): tkfc (121571078).
ADP <=> ATP. ATP + H2O <=> ADP + Orthophosphate (R00086, EC 3.6.1.15, 3.6.1.5, 3.6.1.-). Catalysed by adenosinetriphosphatase: 121541716, 121551975, 121583309, 121584119; apyrase: 121570071, 121575065, 121578176, 121585516, 121587407, 123485287; nucleoside-triphosphatase: ntpcr (121561531).
ATP + 1-Acylglycerol <=> ADP + 1-Acyl-sn-glycerol 3-phosphate (R02757, EC 2.7.1.94). Catalysed by acylglycerol kinase: agk (121531438), 121576956.
Links 1-Acylglycerol and Glycerol. 1-Acylglycerol + H2O <=> Glycerol + Fatty acid (R01351, EC 3.1.1.23). Catalysed by acylglycerol lipase: mgll (121538151), 121545491; abhydrolase domain-containing protein 16A: 121570061, 121585514.
Links Glycerol and D-Glyceraldehyde. Glycerol + NAD+ <=> D-Glyceraldehyde + NADH + H+ (R01036, EC 1.1.1.21). Catalysed by aldehyde reductase: 121543685, 121546254.
Links D-Glyceraldehyde and D-Glycerate. D-Glyceraldehyde + NAD+ + H2O <=> D-Glycerate + NADH + H+ (R01752, EC 1.2.1.3). Catalysed by aldehyde dehydrogenase (NAD+): 121543045, aldh16a1, 121555682, 121567675, 121570258, aldh3a2b, 121585995, 121586707, 123481170, 123492857; aldehyde dehydrogenase family 9 member A1: 121533848, aldh9a1b; aldehyde dehydrogenase family 7 member A1: aldh7a1.
Links Glycerol and Triacylglycerol. Glycerol + Fatty acid <=> Triacylglycerol (R01350, EC 3.1.1.34). Catalysed by lipoprotein lipase: 121533603, lpl2a (121533604), lplb (121535425), 121576808, 121577139.
Links Triacylglycerol and 1,2-Diacyl-sn-glycerol. Triacylglycerol + H2O <=> 1,2-Diacyl-sn-glycerol + Fatty acid (R02250, EC 3.1.1.3). Catalysed by bile salt-stimulated lipase: 121541180, 121582457; patatin-like phospholipase domain-containing protein 3: 121540821, 121542556, 121542557, 121575707, 121576065; pancreatic lipase-related protein 1: 121582508; patatin-like phospholipase domain-containing protein 2: 121531591, 121540758, 121587368; hepatic triacylglycerol lipase: 121558908, 123486466; endothelial lipase: 121530700, 121584324.
1,2-Diacyl-sn-glycerol <=> Phosphatidate. Phosphatidate + H2O <=> 1,2-Diacyl-sn-glycerol + Orthophosphate (R02239, EC 3.1.3.4). Catalysed by phospholipid phosphatase: 121533224, 121533331, 121533506, 121535566, plpp3 (121539811), 121540339, 121551315, 121560181, 121568857, plpp1a (121573493), 121581077, 121581873, 121582835, 121585099; phosphatidate phosphatase LPIN: 121539382, 121545065, 121550018, zgc:123305 (121551560), lpin2 (121569884), 121575528; diacylglycerol diphosphate phosphatase / phosphatidate phosphatase: 121530620, 121553304, 121577772, 121584966, 123489662.
Phosphatidylserine <=> Phosphatidylethanolamine. Phosphatidylserine <=> Phosphatidylethanolamine + CO2 (R02055, EC 4.1.1.65). Catalysed by phosphatidylserine decarboxylase: pisd (121541575), 121582628.
Phosphatidylethanolamine <=> Phosphatidate. Phosphatidylethanolamine + H2O <=> Ethanolamine + Phosphatidate (R02051, EC 3.1.4.4). Catalysed by phospholipase D1/2: si:ch211-168k14.2 (121536413), 121549792, 121573633, 121579832, pld1a (121587431); phospholipase D3/4: 121538793, 121544379, 121562616, 121568259.
Phosphatidate <=> CDP-diacylglycerol. CTP + Phosphatidate <=> Diphosphate + CDP-diacylglycerol (R01799, EC 2.7.7.41). Catalysed by phosphatidate cytidylyltransferase: 121530693, 121584482, 121585027, 121587263.
Phosphatidylcholine <=> Phosphatidate. Phosphatidylcholine + H2O <=> Phosphatidate + Choline (R01310, EC 3.1.4.4). Catalysed by phospholipase D1/2: si:ch211-168k14.2, 121549792, 121573633, 121579832, pld1a; phospholipase D3/4: 121538793, 121544379, 121562616, 121568259.
Phosphatidate <=> 1-Acyl-sn-glycerol 3-phosphate. Phosphatidate + CoA <=> 1-Acyl-sn-glycerol 3-phosphate + Acyl-CoA (R02241, EC 2.3.1.51). Catalysed by lysophosphatidate acyltransferase: 121541478, 121582164; lysocardiolipin and lysophospholipid acyltransferase: lclat1 (121539443); lysophospholipid acyltransferase 1/2: 121533296, mboat2a (121545093), mboat2b (121549080), 121552437, 121586058; lysophosphatidic acid acyltransferase / lysophosphatidylinositol acyltransferase: 121536728, 121540801, agpat3 (121554133), 121554824, 121555162; lysophosphatidiate acyltransferase: 121547145, 121575198.
1,2-Diacyl-sn-glycerol <=> Phosphatidate. ATP + 1,2-Diacyl-sn-glycerol <=> ADP + Phosphatidate (R02240, EC 2.7.1.107). Catalysed by diacylglycerol kinase (ATP): dgkzb (121532098), 121532409, 121536485, dgkg (121537033), 121538033, 121543670, 121545718, 121546233, 121546669, 121554225, dgkh (121554851), 121555146, 121559957, 121561504, 121561928, 121562493, dgke (121563265), 121567283, si:dkey-172j4.3 (121571261), 121575124, 123487303.
Links Triacylglycerol and 1,2-Diacyl-sn-glycerol. Triacylglycerol + CoA <=> 1,2-Diacyl-sn-glycerol + Acyl-CoA (R02251, EC 2.3.1.20). Catalysed by diacylglycerol O-acyltransferase 1: 121531801, 121542655, 121543315, dgat1a (121571834), 121586773; diacylglycerol O-acyltransferase 2: 121559152, 121568006, 121568310, 121573579, 121579776, 121580310, 121582010.
